Lysine biosynthesis in Limosilactobacillus reuteri
Subsystem of Lreu_se (Lactobacillus_reuteri_MM41A_GEM), a genome-scale metabolic model of Limosilactobacillus reuteri. It holds 8 reactions and 7 genes.
The model file names no subsystems; reactions are grouped by the subsystem or pathway that their identifiers have in BiGG, VMH, KEGG or MetaCyc, so a group may be only a fragment of its pathway.

- 2-Oxoglutarate + N-acetyl-LL-2,6-diaminopimelate ⇌ L-Glutamate + L-2-Acetamido-6-oxopimelate in the cytosol_0. Acetyl-L,L-diaminopimelate aminotransferase (EC 2.6.1.-), encoded by MBLCLPDI_00832 or MBLCLPDI_00048 or MBLCLPDI_00699.
- H2O + Acetyl-CoA + tetrahydrodipicolinate ⇌ CoA + L-2-Acetamido-6-oxopimelate in the cytosol_0. Acetyl-CoA:L-2,3,4,5-tetrahydrodipicolinate N2-acetyltransferase (EC 2.3.1.89), encoded by MBLCLPDI_00695.
- H2O + N-acetyl-LL-2,6-diaminopimelate ⇌ Acetate + LL-2,6-Diaminopimelate in the cytosol_0. N6-Acetyl-LL-2,6-diaminoheptanedioate amidohydrolase (EC 3.5.1.47), encoded by MBLCLPDI_00696.
- LL-2,6-Diaminopimelate ⇌ meso-2,6-Diaminopimelate in the cytosol_0. LL-2,6-Diaminoheptanedioate 2-epimerase (EC 5.1.1.7), encoded by MBLCLPDI_00692.
- H+ + meso-2,6-Diaminopimelate ⇌ CO2 + L-Lysine in the cytosol_0. meso 2 6 diaminoheptanedioate carboxy lyase L lysine forming (EC 4.1.1.20), encoded by MBLCLPDI_00694.
- ATP + meso-2,6-Diaminopimelate + UDP-N-acetylmuramoyl-L-alanyl-D-glutamate → Phosphate + UDP-N-acetylmuramoyl-L-alanyl-D-gamma-glutamyl-meso-2-6-diaminopimelate + ADP + H+ in the cytosol_0. UDP N acetylmuramoyl L alanyl D glutamate L meso 2 6 diaminoheptanedioate gamma ligase ADP forming (EC 6.3.2.13), encoded by unknown gene.
- UDP-N-acetylmuramoyl-L-alanyl-D-gamma-glutamyl-meso-2-6-diaminopimelate + Ala-Ala + ATP → Phosphate + UDP-N-acetylmuramoyl-L-alanyl-D-glutamyl-6-carboxy-L-lysyl-D-alanyl- D-alanine + ADP + H+ in the cytosol_0. UDP N acetylmuramoyl L alanyl D glutamyl meso 2 6 diaminoheptanedioate D alanyl D alanine ligaseADP forming (EC 6.3.2.10, 6.3.2.15), encoded by unknown gene.
- L-2-Amino-6-oxopimelate → H2O + H+ + tetrahydrodipicolinate in the cytosol_0. rxn03012 (EC 3.5.99.-), encoded by unknown gene.

Genes: MBLCLPDI_00832, MBLCLPDI_00048, MBLCLPDI_00699, MBLCLPDI_00695, MBLCLPDI_00692, MBLCLPDI_00696, MBLCLPDI_00694